Murein Biosynthesis in an organism or community that the file does not name
Subsystem of SRR9220546.asm1 (Gibbons-Lab/2021_microbiome_course_data), a genome-scale metabolic model of an organism or community that the file does not name. It holds 13 reactions and 6 genes.
The model file names no subsystems; reactions are grouped by the subsystem or pathway that their identifiers have in BiGG, VMH, KEGG or MetaCyc, so a group may be only a fragment of its pathway.

reaction | equation | compartment | EC | gene rule | PMID
ACNPLYS: N-Acetylneuraminate pyruvate-lyase | N-Acetyl-D-mannosamine + H2O + Phosphoenolpyruvate ⇌ N-Acetylneuraminate + Phosphate | cytosol | 2.5.1.56 | - | -
MDDCP5pp: Murein D,D-carboxypeptidase (murein5p3p) (periplasm) | H2O + Two linked disacharide pentapeptide and tripeptide murein units (uncrosslinked, middle of chain) → D-Alanine + Two linked disacharide tetrapeptide and tripeptide murein units (uncrosslinked, middle of chain) | periplasm | 3.4.16.4 | k141_12_35 | -
MLDCP2Bpp: Murein L,D-carboxypeptidase (murein4p3p) (periplasm) | H2O + Two linked disacharide tetrapeptide and tripeptide murein units (uncrosslinked, middle of chain) → D-Alanine + Two linked disacharide tripeptide murein units (uncrosslinked, middle of chain) | periplasm | 3.4.17.13 | - | -
MPTG: Murein polymerizing transglycosylase | 2 Undecaprenyl-diphospho-N-acetylmuramoyl-(N-acetylglucosamine)-L-ala-D-glu-meso-2,6-diaminopimeloyl-D-ala-D-ala [cytosol] → 2 H+ [cytosol] + Two linked disacharide pentapeptide murein units (uncrosslinked, middle of chain) [periplasm] + 2 Undecaprenyl diphosphate [cytosol] | several | - | k141_218_10 or k141_80_43 or k141_84_46 or (k141_218_10 and k141_84_46) or (k141_80_43 and k141_84_46) | -
MCTP1App: Murein crosslinking transpeptidase 1A:(A2pm->D-ala) (periplasm) | Two linked disacharide pentapeptide murein units (uncrosslinked, middle of chain) → D-Alanine + Two disacharide linked murein units, pentapeptide crosslinked tetrapeptide (A2pm->D-ala) (middle of chain) | periplasm | - | k141_111_63 or k141_145_46 or k141_218_10 or k141_80_43 or (k141_111_63 and k141_145_46 and k141_218_10) or (k141_111_63 and k141_145_46 and k141_80_43) | -
MDDCP1pp: Murein D,D-carboxypeptidase (murein5px4p) (periplasm) | H2O + Two disacharide linked murein units, pentapeptide crosslinked tetrapeptide (A2pm->D-ala) (middle of chain) → D-Alanine + Two disacharide linked murein units, tetrapeptide corsslinked tetrapeptide (A2pm->D-ala) (middle of chain) | periplasm | 3.4.16.4 | k141_12_35 | -
MCTP1Bpp: Murein crosslinking transpeptidase 1B:(A2pm->A2pm) (periplasm) | Two linked disacharide pentapeptide murein units (uncrosslinked, middle of chain) → D-Alanyl-D-alanine + Two disacharide linked murein units, pentapeptide corsslinked tripeptide (A2pm->A2pm) (middle of chain) | periplasm | - | k141_111_63 or k141_218_10 or k141_80_43 | -
MDDCP3pp: Murein D,D-carboxypeptidase (murein5p5p) (periplasm) | H2O + Two linked disacharide pentapeptide murein units (uncrosslinked, middle of chain) → D-Alanine + Two linked disacharide pentapeptide and tetrapeptide murein units (uncrosslinked, middle of chain) | periplasm | 3.4.16.4 | k141_12_35 | -
MDDCP4pp: Murein D,D-carboxypeptidase (murein5p4p) (periplasm) | H2O + Two linked disacharide pentapeptide and tetrapeptide murein units (uncrosslinked, middle of chain) → D-Alanine + Two linked disacharide tetrapeptide murein units (uncrosslinked, middle of chain) | periplasm | 3.4.16.4 | k141_12_35 | -
MLDCP1Bpp: Murein L,D-carboxypeptidase (murein4p4p) (periplasm) | H2O + Two linked disacharide tetrapeptide murein units (uncrosslinked, middle of chain) → D-Alanine + Two linked disacharide tetrapeptide and tripeptide murein units (uncrosslinked, middle of chain) | periplasm | 3.4.17.13 | - | -
MPTG2: Murein polymerizing transglycosylase 2 (three linked units) | Two linked disacharide pentapeptide murein units (uncrosslinked, middle of chain) [periplasm] + Undecaprenyl-diphospho-N-acetylmuramoyl-(N-acetylglucosamine)-L-ala-D-glu-meso-2,6-diaminopimeloyl-D-ala-D-ala [cytosol] → H+ [cytosol] + Three linked disacharide pentapeptide murein units (uncrosslinked, middle of chain) [periplasm] + Undecaprenyl diphosphate [cytosol] | several | - | k141_218_10 or k141_80_43 or k141_84_46 or (k141_218_10 and k141_84_46) or (k141_80_43 and k141_84_46) | -
MCTP2App: Murein crosslinking transpeptidase 1A:(A2pm->D-ala) (periplasm) | Three linked disacharide pentapeptide murein units (uncrosslinked, middle of chain) → 2 D-Alanine + Three disacharide linked murein units (pentapeptide crosslinked tetrapeptide (A2pm->D-ala) tetrapeptide corsslinked tetrapeptide (A2pm->D-ala)) (middle of chain) | periplasm | - | k141_111_63 or k141_145_46 or k141_218_10 or k141_80_43 or (k141_111_63 and k141_145_46 and k141_218_10) or (k141_111_63 and k141_145_46 and k141_80_43) | -
MDDCP2pp: Murein D,D-carboxypeptidase (murein5px4px4p) (periplasm) | H2O + Three disacharide linked murein units (pentapeptide crosslinked tetrapeptide (A2pm->D-ala) tetrapeptide corsslinked tetrapeptide (A2pm->D-ala)) (middle of chain) → D-Alanine + Three disacharide linked murein units (tetrapeptide crosslinked tetrapeptide (A2pm->D-ala) & tetrapeptide corsslinked tetrapeptide (A2pm->D-ala)) (middle of chain) | periplasm | 3.4.16.4 | k141_12_35 | -